Fatty Acid Biosynthesis (SMP0432399)

Organism: Oxalobacter formigenes HOxBLS
Category: Metabolite Pathway / Metabolic
Propagated by homology from SMP0000919

Summary:
The fatty acid biosynthesis starts from acetyl-CoA reacting either with a holo-[acp] through a 3-oxoacyl-[acp] synthase 3 resulting in an acetyl-[acp] or react with hydrogen carbonate through an ATP driven acetyl-CoA carboxylase resulting in a malonyl-CoA. Malonyl-CoA reacts with a holo-acp] through a malonyl-CoA-ACP transacylase resulting in a malonyl-[acp]. This compound can react with a KASI protein resulting in an acetyl-[acp]. A malonyl-[acp] can also react with an acetyl-[acp] through KASI and KASII or with acetyl-CoA through a beta-ketoacyl-ACP synthase to produce an acetoacetyl-[acp]. An acetoacetyl-[acp] is also known as a 3-oxoacyl-[acp]. A 3-oxoacyl-[acp] is reduced through a NDPH mediated 3-oxoacyl-[acp] reductase resulting in a (3R)-3-hydroxyacyl-[acp] (R3 hydroxydecanoyl-[acp]) which can either join the fatty acid metabolism, be dehydrated by an 3R-hydroxymyristoyl-[acp] dehydratase to produce a trans-2-enoyl-[acp] or be dehydrated by a hydroxydecanoyl-[acp] to produce a trans-delta2 decenoyl-[acp]. Trans-2-enoyl-[acp] is reduced by a NADH driven enoyl-[acp] reductase resulting in a 2,3,4-saturated fatty acyl-[acp]. This product then reacts with malonyl-[acp] through KASI and KASII resulting in a holo-acyl carrier protein and a 3- oxoacyl-[acp]. Trans-delta2 decenoyl-[acp] reacts with a 3-hydroxydecanoyl-[acp] dehydrase producing a cis-delta 3-decenoyl-ACP. This product then reacts with KASI to produce a 3-oxo-cis-delta5-dodecenoyl-[acp], which in turn is reduced by a NADPH driven 3-oxoacyl-[acp] resulting in a 3R-hydroxy cis delta5-dodecenoyl-acp. This product is dehydrated by a (3R)-hydroxymyristoyl-[acp] dehydratase resulting in a trans-delta 3- cis-delta 5-dodecenoyl-[acp] which in turn is reduced by a NADH driven enoyl-[acp] reductase resulting in a cis-delta5-dodecenoyl-acp which becomes a metabolite of fatty acid metabolism